De Novo Triacylglycerol Biosynthesis TG(20:0/20:4(8Z,11Z,14Z,17Z)/22:4(7Z,10Z,13Z,16Z)) (SMP0076274, PW077290)

Organism: Bos taurus
Category: Metabolic

Description
A triglyceride (TG, triacylglycerol, TAG, or triacylglyceride) is an ester derived from glycerol and three fatty acids. Triglycerides are the main constituents of body fat in humans and other animals, as well as vegetable fat. They are also present in the blood to enable the bidirectional transference of adipose fat and blood glucose from the liver, and are a major component of human skin oils (Wikipedia). De novo biosynthesis of triglycerides is also known as the phosphatidic acid pathway, and it is mainly associated with the liver and adipose tissue. All membrane-localized enzymes are coloured dark green in the image. First, dihydroxyacetone phosphate (or glycerone phosphate) from glycolysis is used by the cytosolic enzyme glycerol-3-phosphate dehydrogenase [NAD(+)] to synthesize sn-glycerol 3-phosphate. Second, the mitochondrial outer membrane enzyme glycerol-3-phosphate acyltransferase esterifies an acyl-group to the sn-1 position of sn-glycerol 3-phosphate to form 1-acyl-sn-glycerol 3-phosphate (lysophosphatidic acid or LPA). The next three steps are localized to the endoplasmic reticulum membrane. The enzyme 1-acyl-sn-glycerol-3-phosphate acyltransferase converts LPA into phosphatidic acid (1,2-diacyl-sn-glycerol 3-phosphate) by esterifying an acyl-group to the sn-2 position of the glycerol backbone. Next, magnesium-dependent phosphatidate phosphatase catalyzes the conversion of phosphatidic acid into diacylglycerol. Last, the enzyme diacylglycerol O-acyltransferase synthesizes triacylglycerol from diacylglycerol and a fatty acyl-CoA.

Steps
1. NADH + Dihydroxyacetone phosphate + Hydrogen Ion => NAD + Glycerol 3-phosphate; catalysed by Glycerol-3-phosphate dehydrogenase [NAD(+)], cytoplasmic (GPD1)
2. Eicosanoyl-CoA + Glycerol 3-phosphate => Coenzyme A + LPA(20:0/0:0); catalysed by Dihydroxyacetone phosphate acyltransferase (GNPAT)
3. Transport: LPA(20:0/0:0) [Mitochondrial Outer Membrane] => LPA(20:0/0:0) [Endoplasmic Reticulum Membrane]
4. LPA(20:0/0:0) + Eicosatetraenoyl-CoA => Coenzyme A + PA(20:0/20:4(8Z,11Z,14Z,17Z)); catalysed by 1-acyl-sn-glycerol-3-phosphate acyltransferase alpha (AGPAT1)
5. PA(20:0/20:4(8Z,11Z,14Z,17Z)) + Water => DG(20:0/20:4(8Z,11Z,14Z,17Z)/0:0) + Phosphate; catalysed by Lipin 1 (LPIN1)
6. DG(20:0/20:4(8Z,11Z,14Z,17Z)/0:0) + Adrenoyl-CoA => Coenzyme A + TG(20:0/20:4(8Z,11Z,14Z,17Z)/22:4(7Z,10Z,13Z,16Z)); catalysed by Diacylglycerol O-acyltransferase 1 (DGAT1)

Linked pathways
Glycolysis via Dihydroxyacetone phosphate

Proteins
Glycerol-3-phosphate dehydrogenase [NAD(+)], cytoplasmic (GPD1, Q5EA88); Dihydroxyacetone phosphate acyltransferase (GNPAT, A4IF87); Lipin 1 (LPIN1, E1BPE8); Diacylglycerol O-acyltransferase 1 (DGAT1, Q8MK44); 1-acyl-sn-glycerol-3-phosphate acyltransferase alpha (AGPAT1, Q95JH2)

Metabolites
Adrenoyl-CoA; Coenzyme A; DG(20:0/20:4(8Z,11Z,14Z,17Z)/0:0); Dihydroxyacetone phosphate; Eicosanoyl-CoA; Eicosatetraenoyl-CoA; Glycerol 3-phosphate; Hydrogen Ion; LPA(20:0/0:0); NAD; NADH; PA(20:0/20:4(8Z,11Z,14Z,17Z)); Phosphate; TG(20:0/20:4(8Z,11Z,14Z,17Z)/22:4(7Z,10Z,13Z,16Z)); Water